One subsystem of EMBL GEMs Clostridium botulinum A str Hall, a genome-scale metabolic model of Clostridium botulinum A str Hall: 61 reactions and 2 genes.
The model file names no subsystems; reactions are grouped by the subsystem or pathway that their identifiers have in BiGG, VMH, KEGG or MetaCyc, so a group may be only a fragment of its pathway.

1. N-Acetyl-D-glucosamine transport via diffusion (extracellular to periplasm)
   N-Acetyl-D-glucosamine [extracellular space] <=> N-Acetyl-D-glucosamine [periplasm]

2. Acetate transport via diffusion (extracellular to periplasm)
   Acetate [extracellular space] <=> Acetate [periplasm]
   Genes: YP_001388364.1

3. Adenine transport via diffusion (extracellular to periplasm)
   Adenine [extracellular space] <=> Adenine [periplasm]

4. Agmatine transport via diffusion (extracellular to periplasm)
   Agmatine [extracellular space] <=> Agmatine [periplasm]

5. L-alanine transport via diffusion (extracellular to periplasm)
   L-Alanine [extracellular space] <=> L-Alanine [periplasm]

6. L-arginine transport via diffusion (extracellular to periplasm)
   L-Arginine [extracellular space] <=> L-Arginine [periplasm]

7. Arsenite transport via diffusion (extracellular to periplasm)
   Arsenite [extracellular space] <=> Arsenite [periplasm]

8. Butyrate transport via diffusion (extracellular to periplasm)
   Butyrate (n-C4:0) [extracellular space] <=> Butyrate (n-C4:0) [periplasm]
   Genes: YP_001388364.1

9. Calcium (Ca+2) transport via diffusion (extracellular to periplasm), EC 3.6.3.8
   Calcium [extracellular space] <=> Calcium [periplasm]
   Genes: YP_001388364.1

10. Cadmium (Cd+2) transport via diffusion (extracellular to periplasm)
   Cadmium [extracellular space] <=> Cadmium [periplasm]
   Genes: YP_001388364.1

11. Cellobiose transport transport via diffusion extracellular to periplasm
   Cellobiose [extracellular space] <=> Cellobiose [periplasm]
   Genes: YP_001387804.1

12. Cellobiose transport via permease
   Cellobiose [periplasm] => Cellobiose [cytosol]

13. Chloride (Cl-1) transport via diffusion (extracellular to periplasm)
   Chloride [extracellular space] <=> Chloride [periplasm]
   Genes: YP_001388364.1

14. CO2 transport via diffusion (extracellular to periplasm)
   CO2 [extracellular space] <=> CO2 [periplasm]
   Genes: YP_001388364.1

15. Cobalt (Co+2) transport via diffusion (extracellular to periplasm)
   Co2+ [extracellular space] <=> Co2+ [periplasm]
   Genes: YP_001388364.1

16. Cytosine transport via diffusion (extracellular to periplasm)
   Cytosine [extracellular space] <=> Cytosine [periplasm]

17. Copper (Cu+2) transport via diffusion (extracellular to periplasm)
   Cu2+ [extracellular space] <=> Cu2+ [periplasm]
   Genes: YP_001388364.1

18. Copper (Cu+1) transport via diffusion (extracellular to periplasm)
   Cu+ [extracellular space] <=> Cu+ [periplasm]
   Genes: YP_001388364.1

19. D-arabinose transport via diffusion (extracellular to periplasm)
   D Arabinose [extracellular space] <=> D Arabinose [periplasm]
   Genes: YP_001387804.1

20. Decanoate transport via diffusion (extracellular to periplasm)
   Decanoate (n-C10:0) [extracellular space] <=> Decanoate (n-C10:0) [periplasm]

21. 2-dehydro-3-deoxy-D-gluconate transport via diffusion (extracellular to periplasm)
   2-Dehydro-3-deoxy-D-gluconate [extracellular space] <=> 2-Dehydro-3-deoxy-D-gluconate [periplasm]

22. Ethanol transport via diffusion (extracellular to periplasm)
   Ethanol [extracellular space] <=> Ethanol [periplasm]
   Genes: YP_001388364.1

23. Iron (II) transport via diffusion (extracellular to periplasm)
   Fe2+ [extracellular space] <=> Fe2+ [periplasm]
   Genes: YP_001388364.1

24. Iron (III) transport via diffusion (extracellular to periplasm)
   Fe3+ [extracellular space] <=> Fe3+ [periplasm]
   Genes: YP_001388364.1

25. Formate transport via diffusion (extracellular to periplasm)
   Formate [extracellular space] <=> Formate [periplasm]
   Genes: YP_001388364.1

26. D-fructose transport via diffusion (extracellular to periplasm)
   D-Fructose [extracellular space] <=> D-Fructose [periplasm]

27. Glycero-3-phosphoethanolamine transport via diffusion (extracellular to periplasm)
   Sn-Glycero-3-phosphoethanolamine [extracellular space] <=> Sn-Glycero-3-phosphoethanolamine [periplasm]

28. D-glucuronat transport via diffusion (extracellular to periplasm)
   D-Glucuronate [extracellular space] <=> D-Glucuronate [periplasm]
   Genes: YP_001388364.1

29. Glycerol transport via diffusion (extracellular to periplasm)
   Glycerol [extracellular space] <=> Glycerol [periplasm]
   Genes: YP_001388364.1

30. Glycine transport via diffusion (extracellular to periplasm)
   Glycine [extracellular space] <=> Glycine [periplasm]

31. H2O transport via diffusion (extracellular to periplasm)
   H2O [extracellular space] <=> H2O [periplasm]
   Genes: YP_001388364.1 (can also be spontaneous)

32. Hydrogen transport via diffusion (extracellular to periplasm)
   H2 [extracellular space] <=> H2 [periplasm]
   Genes: YP_001388364.1

33. Proton transport via diffusion (extracellular to periplasm)
   H+ [extracellular space] <=> H+ [periplasm]
   Genes: YP_001388364.1

34. Hexanoate transport via diffusion (extracellular to periplasm)
   Hexanoate (n-C6:0) [extracellular space] <=> Hexanoate (n-C6:0) [periplasm]

35. Hypoxanthine transport via diffusion (extracellular to periplasm)
   Hypoxanthine [extracellular space] <=> Hypoxanthine [periplasm]
   Genes: YP_001388364.1

36. L-isoleucine transport via diffusion (extracellular to periplasm)
   L-Isoleucine [extracellular space] <=> L-Isoleucine [periplasm]
   Genes: YP_001388364.1

37. L-alanyl-L-glutamate transport via diffusion (extracellular to periplasm)
   L-alanine-L-glutamate [extracellular space] <=> L-alanine-L-glutamate [periplasm]

38. L-leucine transport via diffusion (extracellular to periplasm)
   L-Leucine [extracellular space] <=> L-Leucine [periplasm]
   Genes: YP_001388364.1

39. L-lysine transport via diffusion (extracellular to periplasm)
   L-Lysine [extracellular space] <=> L-Lysine [periplasm]
   Genes: YP_001388364.1

40. Melibiose transport via diffusion (extracellular to periplasm)
   Melibiose [extracellular space] <=> Melibiose [periplasm]

41. Methanol transport via diffusion (extracellular to periplasm)
   Methanol [extracellular space] <=> Methanol [periplasm]
   Genes: YP_001388364.1

42. Magnesium (Mg+2) transport via diffusion (extracellular to periplasm)
   Magnesium [extracellular space] <=> Magnesium [periplasm]
   Genes: YP_001388364.1

43. Manganese (Mn+2) transport via diffusion (extracellular to periplasm)
   Mn2+ [extracellular space] <=> Mn2+ [periplasm]
   Genes: YP_001388364.1

44. Nitrious oxide transport via diffusion (extracellular to periplasm)
   Nitrous oxide [extracellular space] <=> Nitrous oxide [periplasm]

45. Sodium transport via diffusion (extracellular to periplasm)
   Sodium [extracellular space] <=> Sodium [periplasm]
   Genes: YP_001388364.1

46. Ammonia transport via diffusion (extracellular to periplasm)
   Ammonium [extracellular space] <=> Ammonium [periplasm]
   Genes: YP_001388364.1 (can also be spontaneous)

47. Nickel transport via diffusion (extracellular to periplasm)
   Nickel [extracellular space] <=> Nickel [periplasm]
   Genes: YP_001388364.1

48. Nitrite transport via diffusion (extracellular to periplasm)
   Nitrite [extracellular space] <=> Nitrite [periplasm]
   Genes: YP_001388364.1

49. Nitrate transport via diffusion (extracellular to periplasm)
   Nitrate [extracellular space] <=> Nitrate [periplasm]
   Genes: YP_001388364.1

50. Octanoate transport via diffusion (extracellular to periplasm)
   Octanoate (n-C8:0) [extracellular space] <=> Octanoate (n-C8:0) [periplasm]

51. Phosphate transport via diffusion (extracellular to periplasm)
   Phosphate [extracellular space] <=> Phosphate [periplasm]
   Genes: YP_001388364.1

52. Propionate transport via diffusion
   Propionate (n-C3:0) [extracellular space] <=> Propionate (n-C3:0) [periplasm]
   Genes: YP_001388364.1

53. Putrescine transport via diffusion (extracellular to periplasm)
   Putrescine [extracellular space] <=> Putrescine [periplasm]

54. Pyruvate transport via diffusion (extracellular to periplasm)
   Pyruvate [extracellular space] <=> Pyruvate [periplasm]
   Genes: YP_001388364.1

55. Raffinose transport transport via diffusion extracellular to periplasm
   Raffinose [extracellular space] <=> Raffinose [periplasm]
   Genes: YP_001387804.1

56. Salicin transport transport via diffusion extracellular to periplasm
   Salicin [extracellular space] <=> Salicin [periplasm]
   Genes: YP_001387804.1

57. L-serine transport via diffusion (extracellular to periplasm)
   L-Serine [extracellular space] <=> L-Serine [periplasm]

58. Sulfate transport via diffusion (extracellular to periplasm)
   Sulfate [extracellular space] <=> Sulfate [periplasm]
   Genes: YP_001388364.1

59. Trehalose transport via diffusion (extracellular to periplasm)
   Trehalose [extracellular space] <=> Trehalose [periplasm]

60. L-valine transport via diffusion (extracellular to periplasm)
   L-Valine [extracellular space] <=> L-Valine [periplasm]
   Genes: YP_001388364.1

61. Zinc (Zn+2) transport via diffusion (extracellular to periplasm)
   Zinc [extracellular space] <=> Zinc [periplasm]
   Genes: YP_001388364.1

Genes: YP_001388364.1, YP_001387804.1

Subsystem: Transport, Outer Membrane Porin